A KEGG organism pathway
Organism: Aquimarina sp. AD10 (Prokaryotes > Bacteria > Bacteroidota > Aquimarina)
Genes are placed on KEGG's reference pathway by orthology. The organism may not use every step.
Only part of this genome's gene assignments is listed here.

## Genes
- ligA (D1816_25165): NAD-dependent DNA ligase LigA [K01972; EC 6.5.1.2]
- D1816_19680: DNA polymerase III subunit alpha [K02337; EC 2.7.7.7]
- dnaN (D1816_01140): DNA polymerase III subunit beta [K02338; EC 2.7.7.7]
- holA (D1816_02820): DNA polymerase III subunit delta [K02340; EC 2.7.7.7]
- D1816_16350: DNA polymerase III subunit delta' [K02341; EC 2.7.7.7]
- D1816_12275: DNA polymerase III subunit epsilon [K02342; EC 2.7.7.7]
- D1816_13620: 3'-5' exonuclease [K02342; EC 2.7.7.7]
- D1816_24260: 3'-5' exonuclease [K02342; EC 2.7.7.7]
- D1816_25280: exonuclease [K02342; EC 2.7.7.7]
- D1816_05190: DNA polymerase III subunit gamma/tau [K02343; EC 2.7.7.7]
- ssb (D1816_18065): single-stranded DNA-binding protein [K03111]
- ssb (D1816_19410): single-stranded DNA-binding protein [K03111]
- ssb (D1816_21495): single-stranded DNA-binding protein [K03111]
- mutS (D1816_12445): DNA mismatch repair protein MutS [K03555]
- mutL (D1816_08870): DNA mismatch repair endonuclease MutL [K03572]
- D1816_02785: ATP-dependent DNA helicase [K03657; EC 5.6.2.4]
- D1816_06205: DNA mismatch repair protein MutS [K07456]
- recJ (D1816_17185): single-stranded-DNA-specific exonuclease RecJ [K07462; EC 3.1.-.-]

This pathway is Mismatch repair - Aquimarina sp. AD10.
KEGG pathway aqd03430
Class: Genetic Information Processing > Replication and repair

DNA mismatch repair (MMR) is a highly conserved biological pathway that plays a key role in maintaining genomic stability. MMR corrects DNA mismatches generated during DNA replication, thereby preventing mutations from becoming permanent in dividing cells. MMR also suppresses homologous recombination and was recently shown to play a role in DNA damage signaling. Defects in MMR are associated with genome-wide instability, predisposition to certain types of cancer including HNPCC, resistance to certain chemotherapeutic agents, and abnormalities in meiosis and sterility in mammalian systems. The Escherichia coli MMR pathway has been extensively studied and is well characterized. In E. coli, the mismatch-activated MutS-MutL-ATP complex licenses MutH to incise the nearest unmethylated GATC sequence. UvrD and an exonuclease generate a gap. This gap is filled by pol III and DNA ligase. The GATC sites are then methylated by Dam. Several human MMR proteins have been identified based on their homology to E. coli MMR proteins. These include human homologs of MutS and MutL. Although E. coli MutS and MutL proteins are homodimers, human MutS and MutL homologs are heterodimers. The role of hemimethylated dGATC sites as a signal for strand discrimination is not conserved from E. coli to human. Human MMR is presumed to be nick-directed in vivo, and is thought to discriminate daughter and template strands using a strand-specific nick.
